beta-Alanine metabolism in an organism or community that the file does not name
Subsystem of reconstructor (mishakula-group/BioEMMA_article), a genome-scale metabolic model of an organism or community that the file does not name. It holds 7 reactions and 12 genes.
The model file names no subsystems; reactions are grouped by the subsystem or pathway that their identifiers have in BiGG, VMH, KEGG or MetaCyc, so a group may be only a fragment of its pathway.

- Malonyl-CoA + H+ => CO2 + Acetyl-CoA in the cytosol. Malonyl-CoA Decarboxylase (EC 4.1.1.9), encoded by sme:SMa0151.
- L-Aspartate + H+ => CO2 + beta-Alanine in the cytosol. L-Aspartate 1-Carboxy-Lyase (Beta-Alanine-Forming) (EC 4.1.1.11, 4.1.1.15), encoded by eco:b0131.
- beta-Alanine + 2-Oxoglutarate <=> 3-Oxopropanoate + L-Glutamate in the cytosol. 3-Aminopropanoate:2-oxoglutarate aminotransferase (EC 2.6.1.19, 2.6.1.55), encoded by eco:b1302 or eco:b2662.
- ATP + beta-Alanine + Pantoate => PPi + AMP + 2 H+ + PAN in the cytosol. Pantoate:Beta-Alanine Ligase (Amp-Forming) (EC 6.3.2.1), encoded by eco:b0133.
- 3-Hydroxypropanoyl-CoA <=> H2O + Acrylyl-CoA in the cytosol. 3-Hydroxypropionyl-CoA hydro-lyase (EC 4.2.1.116, 4.2.1.17), encoded by eco:b2341 or eco:b3846 or eco:b1393 or dex:HWD60_13890.
- Acrylyl-CoA + FADH2 => FAD + Propionyl-CoA in the cytosol. Propanoyl-Coa:(Acceptor) 2,3-Oxidoreductase (EC 1.3.99.3), encoded by mmi:MMAR_4741 or src:M271_48980.
- 1,3-Propanediamine + H2O + O2 => 3-Aminopropanal + NH3 + H2O2 in the cytosol. Primary-Amine Oxidase (EC 1.4.3.21, 1.4.3.22, 1.4.3.6), encoded by eco:b1386.